One subsystem of B_wexlerae (DriesClose/Validation-PaRMMoSaHN), a genome-scale metabolic model of an organism or community that the file does not name: 3 reactions and 1 gene.

1. ATP:D-fructose 6-phosphotransferase, EC 2.7.1.4
   ATP + D-Fructose => H+ + ADP + D-fructose-6-phosphate  (cytosol)
   Genes: KMAKEL_18120

2. ATP:D-fructose 6-phosphotransferase, EC 2.7.1.4
   ATP + D-Fructose => H+ + ADP + 6-O-phosphonato-beta-D-fructofuranose  (cytosol)
   Genes: KMAKEL_18120

3. ATP:D-fructose 6-phosphotransferase, EC 2.7.1.4
   ATP + FRUCTOSE => H+ + ADP + 6-O-phosphonato-beta-D-fructofuranose  (cytosol)
   Genes: KMAKEL_18120

Subsystem: sucrose degradation VII (sucrose 3-dehydrogenase)